Xylene degradation in Thiomonas intermedia (strain K12)
Subsystem of Path2Models BMID000000141524, a genome-scale metabolic model of Thiomonas intermedia (strain K12). It holds 4 reactions and 4 genes.
The model assigns no subsystems; reactions are grouped by the KEGG pathway of their KEGG reaction, so a group may be only a fragment of its pathway. Arrows are two-way because the pipeline did not curate directions.

1. 2-Hydroxy-5-methyl-cis,cis-muconate 2-Oxo-5-methyl-cis-muconate isomerase (MNXR30526_i), EC 5.3.2.-
   2-Hydroxy-5-methyl-cis,cis-muconate ⇌ 5-methyl-2-oxo-3-hexene-1,6-dioate  (intracellular)
   Genes: Tint_2054 or Tint_2860

2. R05297 (MNXR55808_i), EC 4.2.1.132, 4.2.1.80
   2-Hydroxy-cis-hex-2,4-dienoate + H2O ⇌ 4-hydroxy-2-oxohexanoate  (intracellular)

3. R05298 (MNXR2998_i), EC 4.1.3.-, 4.1.3.39
   pyruvate + propanal ⇌ 4-hydroxy-2-oxohexanoate  (intracellular)

4. acetaldehyde:NAD+ oxidoreductase (CoA-acetylating) (MNXR353_i), EC 1.2.1.10
   H(+) + NADH(2-) + acetyl-CoA(4-) ⇌ CoA + acetaldehyde + NAD(+)  (intracellular)
   Genes: MetaCyc_GH6C_186_MONOMER or MetaCyc_GH6C_234_MONOMER

Genes: Tint_2054, Tint_2860, MetaCyc_GH6C_186_MONOMER, MetaCyc_GH6C_234_MONOMER